One subsystem of JX_bin_6_pep (JianfengLiu1/Biohydrogen_GEMs_iMeta), a genome-scale metabolic model of an organism or community that the file does not name: 6 reactions and 5 genes.
The model file names no subsystems; reactions are grouped by the subsystem or pathway that their identifiers have in BiGG, VMH, KEGG or MetaCyc, so a group may be only a fragment of its pathway.

- L-Histidine → Ammonium + Urocanate in the cytosol. Histidase r (EC 4.3.1.3), encoded by JX_bin_6_GM000848. Rhea 21232, 21233; KEGG R01168; MetaNetX MNXR100639.
- H2O + Urocanate → 4-Imidazolone-5-propanoate in the cytosol. Urocanase (EC 4.2.1.49), encoded by JX_bin_6_GM000847. Rhea 13101, 13102; KEGG R02914; MetaNetX MNXR105150.
- 4-Imidazolone-5-propanoate + H2O → N-Formimidoyl-L-glutamate in the cytosol. Imidazolonepropionase (EC 3.5.2.7), encoded by JX_bin_6_GM000845. Rhea 23660, 23661; KEGG R02288; MetaNetX MNXR100896.
- N-Formimidoyl-L-glutamate + 5,6,7,8-Tetrahydrofolate → 5-Formiminotetrahydrofolate + L-Glutamate in the cytosol. Formimidoyltransferase cyclodeaminase (EC 2.1.2.5, 4.3.1.4), encoded by JX_bin_6_GM000846. Rhea 15097, 15098; KEGG R02287; MetaNetX MNXR100281.
- N-Formyl-L-glutamate + H2O → Formate + L-Glutamate + H+ in the cytosol. N Formyl L glutamate amidohydrolase, no gene assigned.
- ATP + Alpha-D-Ribose 5-phosphate ⇌ AMP + H+ + 5-Phospho-alpha-D-ribose 1-diphosphate in the cytosol. Phosphoribosylpyrophosphate synthetase (EC 2.7.6.1), encoded by JX_bin_6_GM001549. MetaNetX MNXR103215.

Subsystem: Histidine metabolism